Path2Models BMID000000142693: Primary bile acid biosynthesis
Organism: Staphylococcus aureus subsp. aureus LGA251
2 reactions and 1 gene.
The model assigns no subsystems; reactions are grouped by the KEGG pathway of their KEGG reaction, so a group may be only a fragment of its pathway. Arrows are two-way because the pipeline did not curate directions.

reaction | equation | compartment | EC | gene rule | PMID
MNXR5927_i: Glycocholate amidohydrolase | glycocholate + H2O <-> glycine + cholate | intracellular | 3.5.1.24 | SARLGA251_02390 | -
MNXR35763_i: Taurocholate amidohydrolase | H2O + Taurocholate <-> taurine + cholate | intracellular | 3.5.1.24 | SARLGA251_02390 | -